L-arginine degradation I (arginase pathway) in an organism or community that the file does not name
Subsystem of GCA_040096145.1 (dienerlab/2026_strain_course), a genome-scale metabolic model of an organism or community that the file does not name. It holds 6 reactions and 8 genes.

- H2O + NAD + L-Glutamate5-semialdehyde → 2 H+ + NADH + L-Glutamate in the cytosol. L-Glutamate 5-semialdehyde:NAD+ oxidoreductase (EC 1.2.1.88), encoded by JBBMFH010000002_1_89 or JBBMFH010000007_1_132 or JBBMFH010000012_1_32 or JBBMFH010000012_1_91 or JBBMFH010000016_1_84 or JBBMFH010000024_1_24 or JBBMFH010000029_1_24 or JBBMFH010000042_1_10.
- 2 H2O + NAD + 1-Pyrroline-5-carboxylate → H+ + NADH + L-Glutamate in the cytosol. (S)-1-pyrroline-5-carboxylate:NAD+ oxidoreductase (EC 1.2.1.88), encoded by JBBMFH010000002_1_89 or JBBMFH010000007_1_132 or JBBMFH010000012_1_32 or JBBMFH010000012_1_91 or JBBMFH010000016_1_84 or JBBMFH010000024_1_24 or JBBMFH010000029_1_24 or JBBMFH010000042_1_10.
- 2 H2O + NADP + 1-Pyrroline-5-carboxylate → H+ + NADPH + L-Glutamate in the cytosol. (S)-1-pyrroline-5-carboxylate:NADP+ oxidoreductase (EC 1.2.1.88), encoded by JBBMFH010000002_1_89 or JBBMFH010000007_1_132 or JBBMFH010000012_1_32 or JBBMFH010000012_1_91 or JBBMFH010000016_1_84 or JBBMFH010000024_1_24 or JBBMFH010000029_1_24 or JBBMFH010000042_1_10.
- 2 H2O + NAD + 3-Hydroxy-L-1-pyrroline-5-carboxylate ⇌ H+ + NADH + 4-Hydroxy-L-glutamate in the cytosol. L-1-Pyrroline-3-hydroxy-5-carboxylate:NAD+ oxidoreductase (EC 1.2.1.88), encoded by JBBMFH010000002_1_89 or JBBMFH010000007_1_132 or JBBMFH010000012_1_32 or JBBMFH010000012_1_91 or JBBMFH010000016_1_84 or JBBMFH010000024_1_24 or JBBMFH010000029_1_24 or JBBMFH010000042_1_10.
- 2 H2O + NADP + 3-Hydroxy-L-1-pyrroline-5-carboxylate ⇌ H+ + NADPH + 4-Hydroxy-L-glutamate in the cytosol. L-1-Pyrroline-3-hydroxy-5-carboxylate:NADP+ oxidoreductase (EC 1.2.1.88), encoded by JBBMFH010000002_1_89 or JBBMFH010000007_1_132 or JBBMFH010000012_1_32 or JBBMFH010000012_1_91 or JBBMFH010000016_1_84 or JBBMFH010000024_1_24 or JBBMFH010000029_1_24 or JBBMFH010000042_1_10.
- 2 H+ + NADH + 4-Hydroxy-L-glutamate ⇌ H2O + NAD + L-4-Hydroxyglutamatesemialdehyde in the cytosol. L-erythro-4-Hydroxyglutamate:NAD+ oxidoreductase (EC 1.2.1.88), encoded by JBBMFH010000002_1_89 or JBBMFH010000007_1_132 or JBBMFH010000012_1_32 or JBBMFH010000012_1_91 or JBBMFH010000016_1_84 or JBBMFH010000024_1_24 or JBBMFH010000029_1_24 or JBBMFH010000042_1_10.